D-Glutamine and D-glutamate metabolism in Anaeromyxobacter dehalogenans (strain 2CP-C)
Subsystem of Path2Models BMID000000141578, a genome-scale metabolic model of Anaeromyxobacter dehalogenans (strain 2CP-C). It holds 6 reactions and 24 genes.
The model assigns no subsystems; reactions are grouped by the KEGG pathway of their KEGG reaction, so a group may be only a fragment of its pathway. Arrows are two-way because the pipeline did not curate directions.

- H(+) + ADP + phosphate + UDP-N-acetylmuramoyl-L-alanyl-D-glutamate(4-) <=> UDP-N-acetylmuramoyl-L-alaninate(3-) + ATP + D-glutamate in the intracellular. UDP-N-acetylmuramoyl-L-alanine:D-glutamate ligase(ADP-forming) (EC 6.3.2.9), encoded by Adeh_3769 or MetaCyc_GI2Z_3824_MONOMER.
- L-glutamate <=> D-glutamate in the intracellular. glutamate racemase (EC 5.1.1.3), encoded by Adeh_0664 or MetaCyc_GI2Z_670_MONOMER.
- H(+) + UDP-N-acetylmuramoyl-L-alaninate(3-) + ADP + phosphate <=> ATP + L-alanine zwitterion + UDP-N-acetyl-alpha-D-muramate in the intracellular. UDP-N-acetylmuramate:L-alanine ligase (ADP-forming) (EC 6.3.2.8), encoded by Adeh_3772 or MetaCyc_GI2Z_3442_MONOMER or MetaCyc_GI2Z_3827_MONOMER.
- H2O + L-glutamine zwitterion <=> NH4(+) + L-glutamate in the intracellular. L-Glutamine amidohydrolase (EC 1.4.1.13, 1.4.7.1, 3.5.1.2, 3.5.1.38, 4.3.3.6, 6.3.5.4, 6.3.5.5), encoded by Adeh_4252 or MetaCyc_GI2Z_259_MONOMER or MetaCyc_GI2Z_2832_MONOMER or MetaCyc_GI2Z_1644_MONOMER or MetaCyc_GI2Z_1753_MONOMER or MetaCyc_GI2Z_2821_MONOMER or MetaCyc_GI2Z_2830_MONOMER or MetaCyc_GI2Z_3564_MONOMER.
- H2O + NAD(+) + L-glutamate <=> H(+) + NADH(2-) + NH4(+) + 2-oxoglutarate in the intracellular. L-glutamate:NAD+ oxidoreductase (deaminating) (EC 1.4.1.2, 1.4.1.3, 1.4.1.4), encoded by Adeh_1766 or Adeh_3019 or Adeh_0533 or Adeh_0818 or Adeh_1731 or Adeh_2315 or MetaCyc_GI2Z_602_MONOMER.
- H2O + NADP(+) + L-glutamate <=> H(+) + NH4(+) + 2-oxoglutarate + NADPH in the intracellular. L-Glutamate:NADP+ oxidoreductase (deaminating) (EC 1.4.1.13, 1.4.1.2, 1.4.1.3, 1.4.1.4), encoded by Adeh_1766 or Adeh_3019 or Adeh_0533 or Adeh_0818 or Adeh_1731 or Adeh_2315 or MetaCyc_GI2Z_2832_MONOMER or MetaCyc_GI2Z_1791_MONOMER or MetaCyc_GI2Z_3060_MONOMER.